A KEGG organism pathway
Organism: Cellulophaga baltica 18 (Prokaryotes > Bacteria > Bacteroidota > Cellulophaga)
Projected from a reference pathway through KEGG orthologs, so not all of it need apply to this organism.

[Reactions]
Benzonitrile => Benzoate. Benzonitrile + 2 H2O <=> Benzoate + Ammonia (R05591, EC 3.5.5.1). Catalysed by nitrilase: M666_02710.
Benzamide => Benzoate. Benzamide + H2O <=> Benzoate + Ammonia (R05590, EC 3.5.1.4). Catalysed by amidase: M666_09435.

This pathway is Aminobenzoate degradation - Cellulophaga baltica 18.
KEGG pathway cbat00627
Class: Metabolism > Xenobiotics biodegradation and metabolism
